# Biosynthesis of secondary metabolites - Edwardsiella piscicida EIB202 (part 3 of 3)
KEGG pathway etr01110
Organism: Edwardsiella piscicida EIB202 (Prokaryotes > Bacteria > Enterobacteria > Edwardsiella)
The steps and any description are KEGG's general ones. This genome's genes are matched to them by orthology.

Further reactions:
* L-Proline <=> (S)-1-Pyrroline-5-carboxylate. L-Proline + Quinone <=> (S)-1-Pyrroline-5-carboxylate + Hydroquinone (R01253, EC 1.5.5.2). Catalysed by RHH-type transcriptional regulator, proline utilization regulon repressor / proline dehydrogenase / delta 1-pyrroline-5-carboxylate dehydrogenase: putA (ETAE_1658).
* ATP + Glycerol <=> ADP + sn-Glycerol 3-phosphate (R00847, EC 2.7.1.30). Catalysed by glycerol kinase: glpK (ETAE_3442).
* Links Glycerol and Glycerone. Glycerol + NAD+ <=> Glycerone + NADH + H+ (R01034, EC 1.1.1.6). Catalysed by glycerol dehydrogenase: gldA (ETAE_0899).
* Phosphatidate <=> CDP-diacylglycerol. CDP-diacylglycerol + H2O <=> CMP + Phosphatidate (R01797, EC 3.6.1.26). Catalysed by CDP-diacylglycerol pyrophosphatase: ETAE_3374.
* CDP-diacylglycerol <=> Phosphatidylserine. CDP-diacylglycerol + L-Serine <=> CMP + Phosphatidylserine (R01800, EC 2.7.8.8). Catalysed by CDP-diacylglycerol---serine O-phosphatidyltransferase: pssA (ETAE_0556).
* Phosphatidylserine <=> Phosphatidylethanolamine. Phosphatidylserine <=> Phosphatidylethanolamine + CO2 (R02055, EC 4.1.1.65). Catalysed by phosphatidylserine decarboxylase: psd (ETAE_0342), ETAE_1933.
* Phosphatidate <=> CDP-diacylglycerol. CTP + Phosphatidate <=> Diphosphate + CDP-diacylglycerol (R01799, EC 2.7.7.41). Catalysed by phosphatidate cytidylyltransferase: cdsA (ETAE_0743).
* Phosphatidate <=> 1-Acyl-sn-glycerol 3-phosphate. Phosphatidate + CoA <=> 1-Acyl-sn-glycerol 3-phosphate + Acyl-CoA (R02241, EC 2.3.1.51). Catalysed by 1-acyl-sn-glycerol-3-phosphate acyltransferase: plsC (ETAE_0198).
* 1,2-Diacyl-sn-glycerol <=> Phosphatidate. ATP + 1,2-Diacyl-sn-glycerol <=> ADP + Phosphatidate (R02240, EC 2.7.1.107). Catalysed by diacylglycerol kinase (ATP): dgkA (ETAE_0220).
* Phosphatidylcholine <=> (9Z,12Z,15Z)-Octadecatrienoic acid. Phosphatidylcholine + H2O <=> 1-Acyl-sn-glycero-3-phosphocholine + (9Z,12Z,15Z)-Octadecatrienoic acid (R07859, EC 3.1.1.4). Catalysed by phospholipase A1/A2: pldA (ETAE_0130).
* Phosphatidylcholine <=> (9Z,12Z,15Z)-Octadecatrienoic acid. Phosphatidylcholine + H2O <=> 2-Acyl-sn-glycero-3-phosphocholine + (9Z,12Z,15Z)-Octadecatrienoic acid (R07860, EC 3.1.1.32). Catalysed by phospholipase A1/A2: pldA.
* ADP <=> ATP. ATP + NDP <=> ADP + Nucleoside triphosphate (R00331, EC 2.7.4.6). Catalysed by nucleoside-diphosphate kinase: ndk (ETAE_2806).
* L-Glutamate 5-semialdehyde <=> L-Glutamyl 5-phosphate. L-Glutamate 5-semialdehyde + Orthophosphate + NADP+ <=> L-Glutamyl 5-phosphate + NADPH + H+ (R03313, EC 1.2.1.41). Catalysed by glutamate-5-semialdehyde dehydrogenase: proA (ETAE_0797).
* N-Acetyl-L-glutamate 5-semialdehyde <=> N-Acetyl-L-glutamate 5-phosphate. N-Acetyl-L-glutamate 5-semialdehyde + Orthophosphate + NADP+ <=> N-Acetyl-L-glutamate 5-phosphate + NADPH + H+ (R03443, EC 1.2.1.38). Catalysed by N-acetyl-gamma-glutamyl-phosphate reductase: argC (ETAE_3482).
* L-Ornithine <=> Putrescine. L-Ornithine <=> Putrescine + CO2 (R00670, EC 4.1.1.17). Catalysed by ornithine decarboxylase: speF (ETAE_0260), ETAE_3004.
* sn-Glycerol 3-phosphate <=> Glycerone phosphate. sn-Glycerol 3-phosphate + NAD+ <=> Glycerone phosphate + NADH + H+ (R00842, EC 1.1.1.94). Catalysed by glycerol-3-phosphate dehydrogenase (NAD(P)+): ETAE_3457.
* sn-Glycerol 3-phosphate <=> Glycerone phosphate. sn-Glycerol 3-phosphate + NADP+ <=> Glycerone phosphate + NADPH + H+ (R00844, EC 1.1.1.94). Catalysed by glycerol-3-phosphate dehydrogenase (NAD(P)+): ETAE_3457.
* sn-Glycerol 3-phosphate <=> Glycerone phosphate. sn-Glycerol 3-phosphate + FAD <=> Glycerone phosphate + FADH2 (R00848, EC 1.1.5.3). Catalysed by glycerol-3-phosphate dehydrogenase: glpA (ETAE_3115), glpD (ETAE_3312); glycerol-3-phosphate dehydrogenase subunit B: glpB (ETAE_3114); glycerol-3-phosphate dehydrogenase subunit C: glpC (ETAE_3113).
* sn-Glycerol 3-phosphate <=> 1-Acyl-sn-glycerol 3-phosphate. sn-Glycerol 3-phosphate + Acyl-CoA <=> 1-Acyl-sn-glycerol 3-phosphate + CoA (R00851, EC 2.3.1.15). Catalysed by glycerol-3-phosphate O-acyltransferase: plsB (ETAE_0219).
* sn-Glycerol 3-phosphate <=> 1-Acyl-sn-glycerol 3-phosphate. Acyl phosphate + sn-Glycerol 3-phosphate <=> 1-Acyl-sn-glycerol 3-phosphate + Orthophosphate (R12241, EC 2.3.1.275). Catalysed by acyl phosphate:glycerol-3-phosphate acyltransferase: ETAE_0458.
* D-Ribulose 5-phosphate <=> D-Xylulose 5-phosphate (R01529, EC 5.1.3.1). Catalysed by ribulose-phosphate 3-epimerase: rpe (ETAE_3257).
* 2-Polyprenyl-6-methoxyphenol <=> 2-Polyprenyl-6-methoxy-1,4-benzoquinone. 2-Polyprenyl-6-methoxyphenol + Oxygen <=> 2-Polyprenyl-6-methoxy-1,4-benzoquinone + H2O (R08773, EC 1.14.13.-). Catalysed by 2-octaprenyl-6-methoxyphenol hydroxylase: ETAE_2944.
* 2-Polyprenyl-6-methoxy-1,4-benzoquinone <=> 2-Polyprenyl-3-methyl-6-methoxy-1,4-benzoquinone. 2-Polyprenyl-6-methoxy-1,4-benzoquinone + S-Adenosyl-L-methionine <=> 2-Polyprenyl-3-methyl-6-methoxy-1,4-benzoquinone + S-Adenosyl-L-homocysteine (R08774). Catalysed by demethylmenaquinone methyltransferase / 2-methoxy-6-polyprenyl-1,4-benzoquinol methylase: ubiE.
* 2-Polyprenyl-3-methyl-6-methoxy-1,4-benzoquinone <=> 2-Polyprenyl-3-methyl-5-hydroxy-6-methoxy-1,4-benzoquinone. 2-Polyprenyl-3-methyl-6-methoxy-1,4-benzoquinone + Reduced acceptor + Oxygen <=> 2-Polyprenyl-3-methyl-5-hydroxy-6-methoxy-1,4-benzoquinone + Acceptor + H2O (R08775, EC 1.14.13.-). Catalysed by 3-demethoxyubiquinol 3-hydroxylase: ubiF.
* D-Fructose 6-phosphate <=> D-Fructose 1,6-bisphosphate. ATP + D-Fructose 6-phosphate <=> ADP + D-Fructose 1,6-bisphosphate (R00756, EC 2.7.1.11). Catalysed by 6-phosphofructokinase 1: ETAE_3450; 6-phosphofructokinase 2: pfkB (ETAE_1822).
* D-Fructose 1,6-bisphosphate <=> Glycerone phosphate + D-Glyceraldehyde 3-phosphate (R01068, EC 4.1.2.13). Catalysed by fructose-bisphosphate aldolase, class II: fbaA (ETAE_2956).
* D-Glyceraldehyde 3-phosphate <=> Glycerone phosphate (R01015, EC 5.3.1.1). Catalysed by triosephosphate isomerase (TIM): tpiA (ETAE_3449).
* D-Glyceraldehyde 3-phosphate <=> 3-Phospho-D-glyceroyl phosphate. D-Glyceraldehyde 3-phosphate + Orthophosphate + NAD+ <=> 3-Phospho-D-glyceroyl phosphate + NADH + H+ (R01061, EC 1.2.1.12). Catalysed by glyceraldehyde 3-phosphate dehydrogenase (phosphorylating): gapA (ETAE_1483).
* D-Glyceraldehyde 3-phosphate + D-Fructose 6-phosphate <=> D-Erythrose 4-phosphate + D-Xylulose 5-phosphate. D-Fructose 6-phosphate + D-Glyceraldehyde 3-phosphate <=> D-Erythrose 4-phosphate + D-Xylulose 5-phosphate (R01067, EC 2.2.1.1). Catalysed by transketolase: ETAE_2959.
* D-Glyceraldehyde 3-phosphate + Sedoheptulose 7-phosphate <=> D-Xylulose 5-phosphate + D-Ribose 5-phosphate. Sedoheptulose 7-phosphate + D-Glyceraldehyde 3-phosphate <=> D-Ribose 5-phosphate + D-Xylulose 5-phosphate (R01641, EC 2.2.1.1). Catalysed by transketolase: ETAE_2959.
* D-Ribose 5-phosphate <=> 5-Phospho-alpha-D-ribose 1-diphosphate. ATP + D-Ribose 5-phosphate <=> AMP + 5-Phospho-alpha-D-ribose 1-diphosphate (R01049, EC 2.7.6.1). Catalysed by ribose-phosphate pyrophosphokinase: prsA (ETAE_1402).
* D-Ribose 5-phosphate <=> D-Ribulose 5-phosphate (R01056, EC 5.3.1.6). Catalysed by ribose 5-phosphate isomerase A: rpiA (ETAE_2950).
* D-Glyceraldehyde 3-phosphate + Sedoheptulose 7-phosphate <=> D-Erythrose 4-phosphate + D-Fructose 6-phosphate. Sedoheptulose 7-phosphate + D-Glyceraldehyde 3-phosphate <=> D-Erythrose 4-phosphate + D-Fructose 6-phosphate (R08575, EC 2.2.1.2). Catalysed by transaldolase: talB (ETAE_0570).
* D-Fructose 6-phosphate <=> D-Fructose 1,6-bisphosphate. D-Fructose 1,6-bisphosphate + H2O <=> D-Fructose 6-phosphate + Orthophosphate (R00762, EC 3.1.3.11). Catalysed by fructose-1,6-bisphosphatase II: glpX (ETAE_3443); fructose-1,6-bisphosphatase I: fbp (ETAE_0381).
* 2-Oxoadipate <=> Glutaryl-CoA. 2-Oxoadipate + CoA + NAD+ <=> Glutaryl-CoA + CO2 + NADH + H+ (R01933, EC 1.2.1.-). Catalysed by dihydrolipoyl dehydrogenase: lpdA, ETAE_3478; 2-oxoglutarate dehydrogenase E2 component (dihydrolipoamide succinyltransferase): sucB.
* Indole <=> L-Tryptophan. L-Serine + Indole <=> L-Tryptophan + H2O (R00674, EC 4.2.1.20). Catalysed by tryptophan synthase alpha chain: trpA; tryptophan synthase beta chain: trpB.
* L-Arginine <=> Agmatine. L-Arginine <=> Agmatine + CO2 (R00566, EC 4.1.1.19). Catalysed by arginine decarboxylase: speF2 (ETAE_0259), speA (ETAE_2963), ETAE_3003.
* Agmatine <=> Putrescine. Agmatine + H2O <=> Putrescine + Urea (R01157, EC 3.5.3.11). Catalysed by agmatinase: speB (ETAE_2962).
* Prephenate <=> 3-(4-Hydroxyphenyl)pyruvate. Prephenate + NAD+ <=> 3-(4-Hydroxyphenyl)pyruvate + CO2 + NADH + H+ (R01728, EC 1.3.1.12). Catalysed by chorismate mutase / prephenate dehydrogenase: tyrA.
* Isocitrate <=> Oxalosuccinate. Isocitrate + NADP+ <=> Oxalosuccinate + NADPH + H+ (R01899, EC 1.1.1.42). Catalysed by isocitrate dehydrogenase: ETAE_2050.
* Oxalosuccinate <=> 2-Oxoglutarate. Oxalosuccinate <=> 2-Oxoglutarate + CO2 (R00268, EC 1.1.1.42). Catalysed by isocitrate dehydrogenase: ETAE_2050.
* (S)-Malate <=> Fumarate. (S)-Malate <=> Fumarate + H2O (R01082, EC 4.2.1.2). Catalysed by fumarate hydratase, class I: ETAE_2114; fumarate hydratase, class II: fumC (ETAE_1708).
* D-Glucose 1-phosphate <=> alpha-D-Glucose 6-phosphate (R00959, EC 5.4.2.2). Catalysed by phosphoglucomutase: ETAE_2605.
* alpha-D-Glucose 6-phosphate <=> beta-D-Glucose 6-phosphate (R02739, EC 5.1.3.15, 5.3.1.9). Catalysed by glucose-6-phosphate 1-epimerase: ETAE_1482; glucose-6-phosphate isomerase: pgi (ETAE_0204).
* beta-D-Glucose 6-phosphate <=> D-Glucono-1,5-lactone 6-phosphate. beta-D-Glucose 6-phosphate + NADP+ <=> D-Glucono-1,5-lactone 6-phosphate + NADPH + H+ (R02736, EC 1.1.1.363, 1.1.1.49). Catalysed by glucose-6-phosphate 1-dehydrogenase: ETAE_1449.
* D-Glucono-1,5-lactone 6-phosphate <=> 6-Phospho-D-gluconate. D-Glucono-1,5-lactone 6-phosphate + H2O <=> 6-Phospho-D-gluconate (R02035, EC 3.1.1.31). Catalysed by 6-phosphogluconolactonase: ETAE_1450.
* 6-Phospho-D-gluconate <=> D-Ribulose 5-phosphate. 6-Phospho-D-gluconate + NADP+ <=> D-Ribulose 5-phosphate + CO2 + NADPH + H+ (R01528, EC 1.1.1.44). Catalysed by 6-phosphogluconate dehydrogenase: gnd (ETAE_1212).
* 6-Phospho-D-gluconate <=> D-Ribulose 5-phosphate. 6-Phospho-D-gluconate + NAD+ <=> D-Ribulose 5-phosphate + CO2 + NADH + H+ (R10221, EC 1.1.1.343). Catalysed by 6-phosphogluconate dehydrogenase: gnd.
* beta-D-Glucose 6-phosphate <=> D-Glucono-1,5-lactone 6-phosphate. beta-D-Glucose 6-phosphate + NAD+ <=> D-Glucono-1,5-lactone 6-phosphate + NADH + H+ (R10907, EC 1.1.1.363). Catalysed by glucose-6-phosphate 1-dehydrogenase: ETAE_1449.
* alpha-D-Glucose 6-phosphate <=> beta-D-Fructose 6-phosphate (R02740, EC 5.3.1.9). Catalysed by glucose-6-phosphate isomerase: pgi.
* alpha-D-Glucose 6-phosphate <=> D-Fructose 6-phosphate (R13199, EC 5.3.1.9). Catalysed by glucose-6-phosphate isomerase: pgi.
* D-Glucose 1-phosphate <=> D-Glucose 6-phosphate (R08639, EC 5.4.2.2). Catalysed by phosphoglucomutase: ETAE_2605.
* D-Glucose 6-phosphate <=> D-Glucose. ATP + D-Glucose <=> ADP + D-Glucose 6-phosphate (R00299, EC 2.7.1.2). Catalysed by glucokinase: glk (ETAE_1144).
* D-Gluconic acid <=> 6-Phospho-D-gluconate. ATP + D-Gluconic acid <=> ADP + 6-Phospho-D-gluconate (R01737, EC 2.7.1.12). Catalysed by gluconokinase: gntK (ETAE_0135).
* D-Glucose 6-phosphate <=> D-Fructose 6-phosphate (R00771, EC 5.3.1.9). Catalysed by glucose-6-phosphate isomerase: pgi.
* 1D-myo-Inositol 3-phosphate <=> myo-Inositol. 1D-myo-Inositol 3-phosphate + H2O <=> myo-Inositol + Orthophosphate (R01187, EC 3.1.3.25). Catalysed by myo-inositol-1(or 4)-monophosphatase: suhB (ETAE_2819).
* Starch <=> D-Glucose 1-phosphate. Starch + Orthophosphate <=> Amylose + D-Glucose 1-phosphate (R02111, EC 2.4.1.1). Catalysed by glycogen phosphorylase: ETAE_2682, ETAE_3304, glgP (ETAE_3311); 4-alpha-glucanotransferase: malQ (ETAE_3305).
* Starch <=> Maltose + Dextrin. Starch <=> Dextrin + Maltose (R02112, EC 3.2.1.1). Catalysed by alpha-amylase: malS (ETAE_1656).
* Maltodextrin <=> Maltose. Maltodextrin + H2O <=> Maltose (R11262, EC 3.2.1.1). Catalysed by alpha-amylase: malS.
* L-Homoserine <=> O-Succinyl-L-homoserine. Succinyl-CoA + L-Homoserine <=> CoA + O-Succinyl-L-homoserine (R01777, EC 2.3.1.46). Catalysed by homoserine O-acetyltransferase/O-succinyltransferase: ETAE_1101; homoserine O-succinyltransferase/O-acetyltransferase: metA (ETAE_3190).
* O-Succinyl-L-homoserine <=> Succinate + L-Cystathionine. O-Succinyl-L-homoserine + L-Cysteine <=> L-Cystathionine + Succinate (R03260, EC 2.5.1.48). Catalysed by cystathionine gamma-synthase: ETAE_3430.
* Succinate <=> Succinyl-CoA. ATP + Succinate + CoA <=> ADP + Orthophosphate + Succinyl-CoA (R00405, EC 6.2.1.5). Catalysed by succinyl-CoA synthetase alpha subunit: sucD (ETAE_2581); succinyl-CoA synthetase beta subunit: sucC (ETAE_2582).
* Succinate <=> Fumarate. Quinone + Succinate <=> Hydroquinone + Fumarate (R02164, EC 1.3.5.1). Catalysed by succinate dehydrogenase flavoprotein subunit: sdhA (ETAE_2586); succinate dehydrogenase iron-sulfur subunit: sdhB (ETAE_2585); succinate dehydrogenase cytochrome b subunit: sdhC (ETAE_2588); succinate dehydrogenase membrane anchor subunit: sdhD (ETAE_2587); succinate dehydrogenase flavoprotein subunit: frdA (ETAE_0338); succinate dehydrogenase iron-sulfur subunit: frdB (ETAE_0337); succinate dehydrogenase subunit C: frdC (ETAE_0336); succinate dehydrogenase subunit D: frdD (ETAE_0335).
* L-Threonine <=> Glycine. L-Threonine <=> Glycine + Acetaldehyde (R00751, EC 4.1.2.48). Catalysed by threonine aldolase: ltaA (ETAE_2221).
* L-Threonine <=> 2-Oxobutanoate. L-Threonine <=> 2-Oxobutanoate + Ammonia (R00996, EC 4.3.1.19). Catalysed by threonine dehydratase: ilvA, tdcB.
* Fe-coproporphyrin III <=> Coproporphyrin III. Fe-coproporphyrin III + 2 H+ <=> Coproporphyrin III + Fe2+ (R11329, EC 4.99.1.9). Catalysed by protoporphyrin/coproporphyrin ferrochelatase: hemH.
* Aminofructose 6-phosphate <=> Iminoerythrose 4-phosphate. Aminofructose 6-phosphate + D-Ribose 5-phosphate <=> Iminoerythrose 4-phosphate + Sedoheptulose 7-phosphate (R06590, EC 2.2.1.1). Catalysed by transketolase: ETAE_2959.
* AMP <=> ADP. ATP + AMP <=> 2 ADP (R00127, EC 2.7.4.3). Catalysed by adenylate kinase: adk (ETAE_1025).
* IMP <=> 1-(5'-Phosphoribosyl)-5-formamido-4-imidazolecarboxamide. IMP + H2O <=> 1-(5'-Phosphoribosyl)-5-formamido-4-imidazolecarboxamide (R01127, EC 3.5.4.10). Catalysed by phosphoribosylaminoimidazolecarboxamide formyltransferase / IMP cyclohydrolase: purH (ETAE_0186).
* IMP <=> Xanthosine 5'-phosphate. IMP + NAD+ + H2O <=> Xanthosine 5'-phosphate + NADH + H+ (R01130, EC 1.1.1.205). Catalysed by IMP dehydrogenase: guaB (ETAE_2787).
* Xanthosine 5'-phosphate <=> Xanthine. Xanthosine 5'-phosphate + Diphosphate <=> Xanthine + 5-Phospho-alpha-D-ribose 1-diphosphate (R02142, EC 2.4.2.22, 2.4.2.8). Catalysed by hypoxanthine phosphoribosyltransferase: hpt (ETAE_0670); xanthine phosphoribosyltransferase: gpt (ETAE_0793).
* Xanthosine 5'-phosphate <=> Xanthosine. Xanthosine 5'-phosphate + H2O <=> Xanthosine + Orthophosphate (R02719, EC 3.1.3.5). Catalysed by 5'-nucleotidase: nagD (ETAE_2621); 5'/3'-nucleotidase: surE (ETAE_2876); 5'-nucleotidase / UDP-sugar diphosphatase: ETAE_1034.
* Xanthosine <=> Xanthine. Xanthosine + Orthophosphate <=> Xanthine + alpha-D-Ribose 1-phosphate (R02297, EC 2.4.2.1). Catalysed by purine-nucleoside phosphorylase: xapA (ETAE_2779); purine-nucleoside phosphorylase: deoD (ETAE_0489); purine/pyrimidine-nucleoside phosphorylase: ETAE_1072.
* L-Asparagine <=> L-Aspartate. ATP + L-Aspartate + Ammonia <=> AMP + Diphosphate + L-Asparagine (R00483, EC 6.3.1.1). Catalysed by aspartate--ammonia ligase: asnA (ETAE_3521).
* L-Asparagine <=> L-Aspartate. L-Asparagine + H2O <=> L-Aspartate + Ammonia (R00485, EC 3.5.1.1). Catalysed by L-asparaginase: ansA (ETAE_1487), ansB (ETAE_2179).
* L-Asparagine <=> L-Aspartate. ATP + L-Aspartate + L-Glutamine + H2O <=> AMP + Diphosphate + L-Asparagine + L-Glutamate (R00578, EC 6.3.5.4). Catalysed by asparagine synthase (glutamine-hydrolysing): asnB (ETAE_2623).
* N-Acetylornithine <=> L-Ornithine. N-Acetylornithine + H2O <=> Acetate + L-Ornithine (R00669, EC 3.5.1.16). Catalysed by acetylornithine deacetylase: argE (ETAE_3483).
* Ethanol <=> Acetaldehyde. Ethanol + NAD+ <=> Acetaldehyde + NADH + H+ (R00754, EC 1.1.1.1). Catalysed by acetaldehyde dehydrogenase / alcohol dehydrogenase: adhE (ETAE_1508); alcohol dehydrogenase: ETAE_0770.
* 5-Phosphoribosylamine <=> 5-Phospho-alpha-D-ribose 1-diphosphate. 5-Phosphoribosylamine + Diphosphate + L-Glutamate <=> L-Glutamine + 5-Phospho-alpha-D-ribose 1-diphosphate + H2O (R01072, EC 2.4.2.14). Catalysed by amidophosphoribosyltransferase: ETAE_2409.
* L-Leucine <=> 4-Methyl-2-oxopentanoate. L-Leucine + 2-Oxoglutarate <=> 4-Methyl-2-oxopentanoate + L-Glutamate (R01090, EC 2.6.1.42). Catalysed by branched-chain amino acid aminotransferase: ilvE.
* Butanoyl-CoA <=> Crotonoyl-CoA. Butanoyl-CoA + NAD+ <=> Crotonoyl-CoA + NADH + H+ (R01171, EC 1.3.1.44). Catalysed by enoyl-[acyl-carrier protein] reductase / trans-2-enoyl-CoA reductase (NAD+): ETAE_1876.
* alpha-D-Glucose <=> beta-D-Glucose (R01602, EC 5.1.3.3). Catalysed by aldose 1-epimerase: galM (ETAE_2567).
* beta-D-Glucose <=> beta-D-Glucose 6-phosphate. ATP + beta-D-Glucose <=> ADP + beta-D-Glucose 6-phosphate (R01600, EC 2.7.1.2). Catalysed by glucokinase: glk.
* Apo-[acyl-carrier protein] <=> Acyl-carrier protein. CoA + Apo-[acyl-carrier protein] <=> Adenosine 3',5'-bisphosphate + Acyl-carrier protein (R01625, EC 2.7.8.7). Catalysed by holo-[acyl-carrier protein] synthase: acpS (ETAE_2718); enterobactin synthetase component D / holo-[acyl-carrier protein] synthase: ETAE_2024.
* alpha-D-Glucose <=> alpha-D-Glucose 6-phosphate. ATP + alpha-D-Glucose <=> ADP + alpha-D-Glucose 6-phosphate (R01786, EC 2.7.1.2). Catalysed by glucokinase: glk.
* N-Acetylornithine <=> N-Acetyl-L-glutamate 5-semialdehyde. N-Acetylornithine + 2-Oxoglutarate <=> N-Acetyl-L-glutamate 5-semialdehyde + L-Glutamate (R02283, EC 2.6.1.11). Catalysed by acetylornithine/N-succinyldiaminopimelate aminotransferase: ETAE_3247.
* Bilirubin beta-diglucuronide <=> D-Urobilinogen. Bilirubin beta-diglucuronide + 2 H2O + 3 Reduced acceptor <=> D-Urobilinogen + 2 D-Glucuronate + 3 Acceptor (R04979, EC 3.2.1.31). Catalysed by beta-glucuronidase: uidA (ETAE_3023).
* Prunasin <=> Mandelonitrile. Prunasin + H2O <=> Mandelonitrile + D-Glucose (R02558, EC 3.2.1.21). Catalysed by beta-glucosidase: ETAE_0020, bglX, ETAE_2863.
* Prunasin <=> Amygdalin. Prunasin + D-Glucose <=> Amygdalin + H2O (R02985, EC 3.2.1.21). Catalysed by beta-glucosidase: ETAE_0020, bglX, ETAE_2863.
* 5-Phosphoribosylamine <=> 5'-Phosphoribosylglycinamide. ATP + 5-Phosphoribosylamine + Glycine <=> ADP + Orthophosphate + 5'-Phosphoribosylglycinamide (R04144, EC 6.3.4.13). Catalysed by phosphoribosylamine---glycine ligase: purD (ETAE_0185).
* 5'-Phosphoribosylglycinamide <=> 5'-Phosphoribosyl-N-formylglycinamide. 10-Formyltetrahydrofolate + 5'-Phosphoribosylglycinamide <=> Tetrahydrofolate + 5'-Phosphoribosyl-N-formylglycinamide (R04325, EC 2.1.2.2). Catalysed by phosphoribosylglycinamide formyltransferase 1: purN (ETAE_1085).
* 5'-Phosphoribosyl-N-formylglycinamide <=> 2-(Formamido)-N1-(5'-phosphoribosyl)acetamidine. ATP + 5'-Phosphoribosyl-N-formylglycinamide + L-Glutamine + H2O <=> ADP + Orthophosphate + 2-(Formamido)-N1-(5'-phosphoribosyl)acetamidine + L-Glutamate (R04463, EC 6.3.5.3). Catalysed by phosphoribosylformylglycinamidine synthase: purL (ETAE_0774).
* 2-(Formamido)-N1-(5'-phosphoribosyl)acetamidine <=> Aminoimidazole ribotide. ATP + 2-(Formamido)-N1-(5'-phosphoribosyl)acetamidine <=> ADP + Orthophosphate + Aminoimidazole ribotide (R04208, EC 6.3.3.1). Catalysed by phosphoribosylformylglycinamidine cyclo-ligase: purM (ETAE_1086).
* Aminoimidazole ribotide <=> 5-Carboxyamino-1-(5-phospho-D-ribosyl)imidazole. ATP + Aminoimidazole ribotide + HCO3- <=> ADP + Orthophosphate + 5-Carboxyamino-1-(5-phospho-D-ribosyl)imidazole (R07404, EC 6.3.4.18). Catalysed by 5-(carboxyamino)imidazole ribonucleotide synthase: purK (ETAE_2701).
* 5-Carboxyamino-1-(5-phospho-D-ribosyl)imidazole <=> 1-(5-Phospho-D-ribosyl)-5-amino-4-imidazolecarboxylate (R07405, EC 5.4.99.18). Catalysed by 5-(carboxyamino)imidazole ribonucleotide mutase: purE (ETAE_2700).
* 1-(5-Phospho-D-ribosyl)-5-amino-4-imidazolecarboxylate <=> 1-(5'-Phosphoribosyl)-5-amino-4-(N-succinocarboxamide)-imidazole. ATP + 1-(5-Phospho-D-ribosyl)-5-amino-4-imidazolecarboxylate + L-Aspartate <=> ADP + Orthophosphate + 1-(5'-Phosphoribosyl)-5-amino-4-(N-succinocarboxamide)-imidazole (R04591, EC 6.3.2.6). Catalysed by phosphoribosylaminoimidazole-succinocarboxamide synthase: purC (ETAE_1098).
* 1-(5'-Phosphoribosyl)-5-amino-4-(N-succinocarboxamide)-imidazole <=> 1-(5'-Phosphoribosyl)-5-amino-4-imidazolecarboxamide. 1-(5'-Phosphoribosyl)-5-amino-4-(N-succinocarboxamide)-imidazole <=> Fumarate + 1-(5'-Phosphoribosyl)-5-amino-4-imidazolecarboxamide (R04559, EC 4.3.2.2). Catalysed by adenylosuccinate lyase: purB2 (ETAE_2056).
* 1-(5'-Phosphoribosyl)-5-amino-4-imidazolecarboxamide <=> 1-(5'-Phosphoribosyl)-5-formamido-4-imidazolecarboxamide. 10-Formyltetrahydrofolate + 1-(5'-Phosphoribosyl)-5-amino-4-imidazolecarboxamide <=> Tetrahydrofolate + 1-(5'-Phosphoribosyl)-5-formamido-4-imidazolecarboxamide (R04560, EC 2.1.2.3). Catalysed by phosphoribosylaminoimidazolecarboxamide formyltransferase / IMP cyclohydrolase: purH.
* 5'-Phosphoribosylglycinamide <=> 5'-Phosphoribosyl-N-formylglycinamide. Formate + ATP + 5'-Phosphoribosylglycinamide <=> ADP + Orthophosphate + 5'-Phosphoribosyl-N-formylglycinamide (R06974, EC 6.3.1.21). Catalysed by phosphoribosylglycinamide formyltransferase 2: purT (ETAE_1838).
* 2-Octaprenyl-6-methoxy-1,4-benzoquinone <=> 2-Octaprenyl-3-methyl-6-methoxy-1,4-benzoquinone. 2-Octaprenyl-6-methoxy-1,4-benzoquinone + S-Adenosyl-L-methionine <=> 2-Octaprenyl-3-methyl-6-methoxy-1,4-benzoquinone + S-Adenosyl-L-homocysteine (R04990). Catalysed by demethylmenaquinone methyltransferase / 2-methoxy-6-polyprenyl-1,4-benzoquinol methylase: ubiE.
* 2-Octaprenyl-3-methyl-5-hydroxy-6-methoxy-1,4-benzoquinone <=> Ubiquinone-8. 2-Octaprenyl-3-methyl-5-hydroxy-6-methoxy-1,4-benzoquinone + S-Adenosyl-L-methionine <=> Ubiquinone-8 + S-Adenosyl-L-homocysteine (R05614, EC 2.1.1.64). Catalysed by 2-polyprenyl-6-hydroxyphenyl methylase / 3-demethylubiquinone-9 3-methyltransferase: ubiG.
* Links Sinigrin and Sinigrin-6-phosphate. Sinigrin + Protein N(pi)-phospho-L-histidine <=> Sinigrin-6-phosphate + Protein histidine (R13791, EC 2.7.1.-). Catalysed by beta-glucoside PTS system EIICBA component: ETAE_1718.
* UDP-glucose <=> D-Glucose 1-phosphate. UTP + D-Glucose 1-phosphate <=> Diphosphate + UDP-glucose (R00289, EC 2.7.7.9). Catalysed by UTP--glucose-1-phosphate uridylyltransferase: galF (ETAE_1200), galU (ETAE_1503).
* D-Fructose <=> D-Fructose 6-phosphate. ATP + D-Fructose <=> ADP + D-Fructose 6-phosphate (R00760, EC 2.7.1.4). Catalysed by fructokinase: yajF (ETAE_1075).
* Sucrose <=> D-Fructose. Sucrose + H2O <=> D-Fructose + D-Glucose (R00801, EC 3.2.1.20). Catalysed by alpha-glucosidase: malZ (ETAE_0955).
* Enzyme N6-(dihydrolipoyl)lysine + NAD+ <=> Enzyme N6-(lipoyl)lysine + NADH + H+ (R07618, EC 1.8.1.4). Catalysed by dihydrolipoyl dehydrogenase: lpdA, ETAE_3478.
* Sinigrin-6-phosphate + H2O <=> Allyl isothiocyanate + Sulfate + D-Glucose 6-phosphate (R13792, EC 3.2.1.86). Catalysed by 6-phospho-beta-glucosidase: ETAE_1719, ETAE_2973.

Other genes on the map:
* glpE (ETAE_3316): thiosulfate sulfurtransferase [K02439; EC 2.8.1.1]
* ETAE_2102: fatty acid/phospholipid biosynthesis enzyme [K03621; EC 2.3.1.274]
* ETAE_0417: putative lipid carrier protein [K24843]
* ETAE_1971: putative siderophore biosynthesis protein [K28704; EC 6.3.2.-]

Modules complete in this genome:
* Valine/isoleucine biosynthesis, pyruvate => valine / 2-oxobutanoate => isoleucine (M00019)
* Cysteine biosynthesis, serine => cysteine (M00021)
* Shikimate pathway, phosphoenolpyruvate + erythrose-4P => chorismate (M00022)
* Tryptophan biosynthesis, chorismate => tryptophan (M00023)
* Phenylalanine biosynthesis, chorismate => phenylpyruvate => phenylalanine (M00024)
* Riboflavin biosynthesis, plants and bacteria, GTP => riboflavin/FMN/FAD (M00125)
* C10-C20 isoprenoid biosynthesis, bacteria (M00364)
* Histidine biosynthesis, PRPP => histidine (M00026)
* Menaquinone biosynthesis, chorismate (+ polyprenyl-PP) => menaquinol (M00116)
* Ubiquinone biosynthesis, prokaryotes, chorismate (+ polyprenyl-PP) => ubiquinol (M00117)
* Pantothenate biosynthesis, valine/L-aspartate => pantothenate (M00119)
* Threonine biosynthesis, aspartate => homoserine => threonine (M00018)
* Heme biosynthesis, plants and bacteria, glutamate => heme (M00121)
* C5 isoprenoid biosynthesis, non-mevalonate pathway (M00096)
* Leucine biosynthesis, 2-oxoisovalerate => 2-oxoisocaproate (M00432)
* Siroheme biosynthesis, glutamyl-tRNA => siroheme (M00846)
* Ubiquinone biosynthesis, O2-independent, prokaryotes, chorismate (+ polyprenyl-PP) => ubiquinol (M00989)
